Pyruvate metabolism in an organism or community that the file does not name
Subsystem of 43142 (SBRG/Pseudomonas_putida_GEMs), a genome-scale metabolic model of an organism or community that the file does not name. It holds 7 reactions and 11 genes.
The model file names no subsystems; reactions are grouped by the subsystem or pathway that their identifiers have in BiGG, VMH, KEGG or MetaCyc, so a group may be only a fragment of its pathway.

1. acetyl CoA synthetase (ACS), EC 6.2.1.1
   Acetate + ATP + CoA -> Acetyl-CoA + AMP + Diphosphate  (cytosol)
   Genes: PP_4487 or PP_4702 or PP_3071

2. acetaldehyde dehydrogenase acetylating (ACALD), EC 1.2.1.10
   Acetaldehyde + CoA + NAD+ <-> Acetyl-CoA + H+ + NADH  (cytosol)
   Genes: pWW0_093

3. phosphotransacetylase (PTAr), EC 2.3.1.8
   Acetyl-CoA + Phosphate <-> Acetyl phosphate + CoA  (cytosol)
   Genes: PP_0774

4. alcohol dehydrogenase ethanol (ALCD2x), EC 1.1.1.1
   Ethanol + NAD+ <-> Acetaldehyde + H+ + NADH  (cytosol)
   Genes: PP_3839 or PP_1616

5. D lactate dehydrogenase (LDH_D), EC 1.1.1.28
   D-Lactate + NAD+ <-> H+ + NADH + Pyruvate  (cytosol)
   Genes: PP_1649

6. (S)-Malate:(acceptor) oxidoreductase (DMALRED), EC 1.1.5.4
   FAD + L-Malate -> FADH2 + Oxaloacetate  (cytosol)
   Genes: PP_0751 or PP_1251

7. oxaloacetate decarboxylase (OAADC), EC 4.1.1.3
   H+ + Oxaloacetate -> CO2 + Pyruvate  (cytosol)
   Genes: PP_1024

Genes: pWW0_093, PP_4487, PP_4702, PP_3071, PP_3839, PP_1616, PP_1649, PP_1024, PP_0774, PP_0751, PP_1251